One subsystem of KBase model GCF_000253175.1, a genome-scale metabolic model of Yersinia enterocolitica subsp. palearctica Y11: 6 reactions and 7 genes.
The model file names no subsystems; reactions are grouped by the subsystem or pathway that their identifiers have in BiGG, VMH, KEGG or MetaCyc, so a group may be only a fragment of its pathway.

- Glucose-1-phosphate + TTP ⇌ PPi + dTDPglucose in the cytosol. dTTP:alpha-D-glucose-1-phosphate thymidylyltransferase (EC 2.7.7.24), encoded by rfbA [Y11_RS15935] and rfbA [Y11_RS07870].
- dTDPglucose → H2O + dTDP-4-oxo-6-deoxy-D-glucose in the cytosol. dTDPglucose 4,6-hydro-lyase (EC 4.2.1.46), encoded by rffG [Y11_RS15930].
- dTDP-4-oxo-6-deoxy-D-glucose ⇌ dTDP-4-oxo-L-rhamnose in the cytosol. dTDP-4-dehydro-6-deoxy-D-glucose 3,5-epimerase (EC 5.1.3.13), encoded by rfbC [Y11_RS07845].
- NADP + dTDP-rhamnose ⇌ NADPH + H+ + dTDP-4-oxo-L-rhamnose in the cytosol. dTDP-6-deoxy-L-mannose:NADP+ 4-oxidoreductase (EC 1.1.1.133), encoded by Y11_RS07840.
- H2O + Inositol 3-phosphate → Phosphate + L-Inositol in the cytosol. 1D-myo-Inositol 3-phosphate phosphohydrolase (EC 3.1.3.25), encoded by suhB [Y11_RS20330] and Y11_RS04345.
- ATP + D-Glucose ⇌ ADP + H+ + D-glucose-6-phosphate in the cytosol. ATP:D-glucose 6-phosphotransferase (EC 2.7.1.1, 2.7.1.2), encoded by glk [Y11_RS00450].

Subsystem: Streptomycin biosynthesis